One subsystem of SRR9206066.asm1 (Gibbons-Lab/2021_microbiome_course_data), a genome-scale metabolic model of an organism or community that the file does not name: 7 reactions and 7 genes.
The model file names no subsystems; reactions are grouped by the subsystem or pathway that their identifiers have in BiGG, VMH, KEGG or MetaCyc, so a group may be only a fragment of its pathway.

1. Fatty acid  CoA ligase  hexadecanoate, EC 6.2.1.3
   ATP + CoA + Hexadecanoate (n-C16:0) => AMP + Palmitoyl-CoA (n-C16:0CoA) + Diphosphate  (cytosol)
   Genes: k141_22_223 or k141_27_89 or k141_34_76 or k141_39_205 or k141_43_117 or k141_51_195 or k141_60_20

2. Fatty acid  CoA ligase  hexadecenoate
   ATP + CoA + Hexadecenoate (n-C16:1) => AMP + Hexadecenoyl-CoA (n-C16:1CoA) + Diphosphate  (cytosol)
   Genes: k141_22_223 or k141_27_89 or k141_34_76 or k141_39_205 or k141_43_117 or k141_51_195 or k141_60_20

3. Fatty acid  CoA ligase  octadecanoate, EC 6.2.1.3
   ATP + CoA + Octadecanoate (n-C18:0) => AMP + Diphosphate + Stearoyl-CoA (n-C18:0CoA)  (cytosol)
   Genes: k141_22_223 or k141_27_89 or k141_34_76 or k141_43_117 or k141_51_195 or k141_60_20

4. Fatty acid  CoA ligase  octadecenoate
   ATP + CoA + Octadecenoate (n-C18:1) => AMP + Octadecenoyl-CoA (n-C18:1CoA) + Diphosphate  (cytosol)
   Genes: k141_22_223 or k141_27_89 or k141_34_76 or k141_39_205 or k141_43_117 or k141_51_195 or k141_60_20

5. Fatty-acid--CoA ligase
   ATP + CoA + Vaccenic acid => AMP + Diphosphate + Vaccenyl coenzyme A  (cytosol)
   Genes: k141_43_117 or k141_51_195 or k141_60_20

6. Linoleic acid:CoA ligase (AMP-forming), EC 6.2.1.3
   ATP + CoA + Linoleic acid (all cis C18:2) n-6 => AMP + Linoleic coenzyme A + Diphosphate  (cytosol)
   Genes: k141_22_223 or k141_27_89 or k141_34_76 or k141_43_117 or k141_51_195 or k141_60_20

7. Fatty-acid--CoA ligase (octanoate), EC 6.2.1.3
   ATP + CoA + Octanoate (n-C8:0) => AMP + Octanoyl-CoA (n-C8:0CoA) + Diphosphate  (cytosol)
   Genes: k141_22_223 or k141_27_89 or k141_34_76 or k141_43_117 or k141_51_195 or k141_60_20

Subsystem: Fatty acid activation